Pathway: Carotenoid biosynthesis - Cronobacter sakazakii ATCC 29544
KEGG pathway csj00906
Organism: Cronobacter sakazakii ATCC 29544 (Prokaryotes > Bacteria > Enterobacteria > Cronobacter)
Derived from the reference map by orthology, which does not show that the pathway is active here.
Class: Metabolism > Metabolism of terpenoids and polyketides

Lycopene biosynthesis, geranylgeranyl-PP => lycopene (module M00097, complete in this genome):
1. Geranylgeranyl diphosphate => Prephytoene diphosphate. 2 Geranylgeranyl diphosphate <=> Diphosphate + Prephytoene diphosphate (R02065, EC 2.5.1.32). Catalysed by 15-cis-phytoene synthase: CSK29544_01597.
2. Prephytoene diphosphate => 15-cis-Phytoene. Prephytoene diphosphate <=> Diphosphate + 15-cis-Phytoene (R04218, EC 2.5.1.32). Catalysed by 15-cis-phytoene synthase: CSK29544_01597.
3. 15-cis-Phytoene => 15,9'-dicis-Phytofluene. Reaction R09653. No gene is listed for this step.
4. 15,9'-dicis-Phytofluene => 9,15,9'-tricis-zeta-Carotene. Reaction R09654. No gene is listed for this step.
5. 9,15,9'-tricis-zeta-Carotene => 9,9'-dicis-zeta-Carotene. Reaction R09655. No gene is listed for this step.
6. 9,9'-dicis-zeta-Carotene => 7,9,9'-tricis-Neurosporene. Reaction R09656. No gene is listed for this step.
7. 7,9,9'-tricis-Neurosporene => 7,9,7',9'-tetracis-Lycopene. Reaction R09658. No gene is listed for this step.
8. 7,9,7',9'-tetracis-Lycopene => Lycopene. Reaction R07512. No gene is listed for this step.
9. From the product of step 2: 15-cis-Phytoene => all-trans-Phytofluene. 15-cis-Phytoene + Acceptor <=> all-trans-Phytofluene + Reduced acceptor (R09692, EC 1.3.99.28, 1.3.99.29, 1.3.99.31). Catalysed by phytoene desaturase: CSK29544_01598.
10. all-trans-Phytofluene => all-trans-zeta-Carotene. all-trans-Phytofluene + Acceptor <=> all-trans-zeta-Carotene + Reduced acceptor (R04787, EC 1.3.99.28, 1.3.99.29, 1.3.99.31). Catalysed by phytoene desaturase: CSK29544_01598.
11. all-trans-zeta-Carotene => all-trans-Neurosporene. all-trans-zeta-Carotene + Reduced acceptor + Oxygen <=> all-trans-Neurosporene + 2 H2O + Acceptor (R04798, EC 1.3.99.26, 1.3.99.28, 1.3.99.31). Catalysed by phytoene desaturase: CSK29544_01598.
12. all-trans-Neurosporene => Lycopene. all-trans-Neurosporene + Reduced acceptor + Oxygen <=> Lycopene + Acceptor + 2 H2O (R04800, EC 1.3.99.26, 1.3.99.31). Catalysed by phytoene desaturase: CSK29544_01598.

Zeaxanthin biosynthesis, lycopene => beta-carotene => zeaxanthin (module M01045, complete in this genome):
1. Lycopene <=> gamma-Carotene (R05341, EC 5.5.1.19). Catalysed by lycopene beta-cyclase: CSK29544_01599.
2. gamma-Carotene <=> beta-Carotene (R03824, EC 5.5.1.19). Catalysed by lycopene beta-cyclase: CSK29544_01599.
3. beta-Carotene => beta-Cryptoxanthin. beta-Carotene + 2 Reduced ferredoxin + H+ + Oxygen <=> beta-Cryptoxanthin + 2 Oxidized ferredoxin + H2O (R07558, EC 1.14.15.24). Catalysed by beta-carotene 3-hydroxylase: CSK29544_01596.
4. beta-Cryptoxanthin => Zeaxanthin. beta-Cryptoxanthin + 2 Reduced ferredoxin + H+ + Oxygen <=> Zeaxanthin + 2 Oxidized ferredoxin + H2O (R07559, EC 1.14.15.24). Catalysed by beta-carotene 3-hydroxylase: CSK29544_01596.

Lutein biosynthesis, plants, lycopene => lutein (module M01040, partly present):
1. Lycopene => delta-Carotene. Reaction R06963. No gene is listed for this step.
2. delta-Carotene <=> alpha-Carotene (R06962, EC 5.5.1.19). Catalysed by lycopene beta-cyclase: CSK29544_01599.
3. alpha-Carotene => Zeinoxanthin. alpha-Carotene + 2 Reduced ferredoxin + H+ + Oxygen <=> Zeinoxanthin + 2 Oxidized ferredoxin + H2O (R07530, EC 1.14.15.24). Catalysed by beta-carotene 3-hydroxylase: CSK29544_01596.
4. Zeinoxanthin => Lutein. Reaction R07531. No gene is listed for this step.

Further reactions:
  Canthaxanthin => Phoenicoxanthin. Canthaxanthin + 2 Reduced ferredoxin + H+ + Oxygen <=> Phoenicoxanthin + 2 Oxidized ferredoxin + H2O (R07568, EC 1.14.15.24). Catalysed by beta-carotene 3-hydroxylase: CSK29544_01596.
  Phoenicoxanthin => Astaxanthin. Phoenicoxanthin + 2 Reduced ferredoxin + H+ + Oxygen <=> Astaxanthin + 2 Oxidized ferredoxin + H2O (R07572, EC 1.14.15.24). Catalysed by beta-carotene 3-hydroxylase: CSK29544_01596.
  Prephytoene diphosphate => 15-cis-Phytoene. Prephytoene diphosphate <=> all-trans-Phytoene + Diphosphate (R07270, EC 2.5.1.32). Catalysed by 15-cis-phytoene synthase: CSK29544_01597.
  all-trans-Neurosporene <=> beta-Zeacarotene (R04801, EC 5.5.1.19). Catalysed by lycopene beta-cyclase: CSK29544_01599.
  beta-Zeacarotene <=> 7,8-Dihydro-beta-carotene (R07856, EC 5.5.1.19). Catalysed by lycopene beta-cyclase: CSK29544_01599.
  alpha-Cryptoxanthin => Lutein. alpha-Cryptoxanthin + 2 Reduced ferredoxin + H+ + Oxygen <=> Lutein + 2 Oxidized ferredoxin + H2O (R07851, EC 1.14.15.24). Catalysed by beta-carotene 3-hydroxylase: CSK29544_01596.
  Echinenone => 3'-Hydroxyechinenone. Echinenone + 2 Reduced ferredoxin + H+ + Oxygen <=> 3'-Hydroxyechinenone + 2 Oxidized ferredoxin + H2O (R07561, EC 1.14.15.24). Catalysed by beta-carotene 3-hydroxylase: CSK29544_01596.
  3'-Hydroxyechinenone => Adonixanthin. 3'-Hydroxyechinenone + 2 Reduced ferredoxin + H+ + Oxygen <=> Adonixanthin + 2 Oxidized ferredoxin + H2O (R07569, EC 1.14.15.24). Catalysed by beta-carotene 3-hydroxylase: CSK29544_01596.
  Echinenone => 3-Hydroxyechinenone. Echinenone + 2 Reduced ferredoxin + H+ + Oxygen <=> 3-Hydroxyechinenone + 2 Oxidized ferredoxin + H2O (R07562, EC 1.14.15.24). Catalysed by beta-carotene 3-hydroxylase: CSK29544_01596.
  3-Hydroxyechinenone => Adonixanthin. 3-Hydroxyechinenone + 2 Reduced ferredoxin + H+ + Oxygen <=> Adonixanthin + 2 Oxidized ferredoxin + H2O (R07570, EC 1.14.15.24). Catalysed by beta-carotene 3-hydroxylase: CSK29544_01596.
  Zeaxanthin => Zeaxanthin diglucoside. Zeaxanthin + 2 UDP-glucose <=> Zeaxanthin diglucoside + 2 UDP (R07574, EC 2.4.1.276). Catalysed by zeaxanthin glucosyltransferase: CSK29544_01600.

Modules complete in this genome:
  Lycopene biosynthesis, geranylgeranyl-PP => lycopene (M00097)
  Zeaxanthin biosynthesis, lycopene => beta-carotene => zeaxanthin (M01045)
